One subsystem of Mus musculus (SchroederLabWSU/ecMMU1868-TPS), a genome-scale metabolic model of Mus musculus: 2837 reactions and 84 genes (part 16 of 19).

reaction | equation | compartment | EC | gene rule | PMID
3-Hydroxyacyl Coenzyme A Dehydrogenase | (S)-3-Hydroxy-11-Cis-Octadecenoyl Coenzyme A [mitochondrion] + NAD+ [mitochondrion] + 0.00405221 prot_Q8BMS1 [cytoplasm] => 3-Oxo-11-Cis-Octadecenoyl Coenzyme A [mitochondrion] + H+ [mitochondrion] + NADH [mitochondrion] | several | - | Hadha | -
3-Hydroxyacyl Coenzyme A Dehydrogenase | (S)-3-Hydroxy-11-Cis-Octadecenoyl Coenzyme A [mitochondrion] + NAD+ [mitochondrion] + 0.00526876 prot_Q61425 [cytoplasm] => 3-Oxo-11-Cis-Octadecenoyl Coenzyme A [mitochondrion] + H+ [mitochondrion] + NADH [mitochondrion] | several | - | Hadh | -
Enoyl Coenzyme A Hydratase | Trans,Cis-Octadeca-2,11-Dienoyl Coenzyme A [mitochondrion] + H2O [mitochondrion] + 0.00154275 prot_Q8BH95 [cytoplasm] => (S)-3-Hydroxy-11-Cis-Octadecenoyl Coenzyme A [mitochondrion] | several | - | Echs1 | -
Medium-Chain Acyl Coenzyme A Dehydrogenase | FAD [mitochondrion] + 71.26 prot_A0A0R4J083 [cytoplasm] + 11Z-Octadecenoyl Coenzyme A [mitochondrion] => Trans,Cis-Octadeca-2,11-Dienoyl Coenzyme A [mitochondrion] + FADH2 [mitochondrion] | several | - | Acadl | -
Medium-Chain Acyl Coenzyme A Dehydrogenase | FAD [mitochondrion] + 28.9744 prot_Q8BJT5 [cytoplasm] + 11Z-Octadecenoyl Coenzyme A [mitochondrion] => Trans,Cis-Octadeca-2,11-Dienoyl Coenzyme A [mitochondrion] + FADH2 [mitochondrion] | several | - | Acadm | -
Medium-Chain Acyl Coenzyme A Dehydrogenase | FAD [mitochondrion] + 13.5164 prot_Q8BTY0 [cytoplasm] + 11Z-Octadecenoyl Coenzyme A [mitochondrion] => Trans,Cis-Octadeca-2,11-Dienoyl Coenzyme A [mitochondrion] + FADH2 [mitochondrion] | several | - | Acad9 | -
Acetyl Coenzyme A C-Acyltransferase | 3-Oxo-13-Cis-Eicosenoyl Coenzyme A [mitochondrion] + CoA [mitochondrion] + 0.673437 prot_A0A0G2JER1 [cytoplasm] => Acetyl Coenzyme A [mitochondrion] + 11Z-Octadecenoyl Coenzyme A [mitochondrion] | several | - | Hadhb | -
Acetyl Coenzyme A C-Acyltransferase | 3-Oxo-13-Cis-Eicosenoyl Coenzyme A [mitochondrion] + CoA [mitochondrion] + 1.53423 prot_Q3UKH3 [cytoplasm] => Acetyl Coenzyme A [mitochondrion] + 11Z-Octadecenoyl Coenzyme A [mitochondrion] | several | - | Acaa2 | -
3-Hydroxyacyl Coenzyme A Dehydrogenase | 3(S)-Hydroxy-13-Cis-Eicosenoyl Coenzyme A [mitochondrion] + NAD+ [mitochondrion] + 0.00405221 prot_Q8BMS1 [cytoplasm] => 3-Oxo-13-Cis-Eicosenoyl Coenzyme A [mitochondrion] + H+ [mitochondrion] + NADH [mitochondrion] | several | - | Hadha | -
3-Hydroxyacyl Coenzyme A Dehydrogenase | 3(S)-Hydroxy-13-Cis-Eicosenoyl Coenzyme A [mitochondrion] + NAD+ [mitochondrion] + 0.00526876 prot_Q61425 [cytoplasm] => 3-Oxo-13-Cis-Eicosenoyl Coenzyme A [mitochondrion] + H+ [mitochondrion] + NADH [mitochondrion] | several | - | Hadh | -
Enoyl Coenzyme A Hydratase | Trans,Cis-2,13-Eicosadienoyl Coenzyme A [mitochondrion] + H2O [mitochondrion] + 0.00154275 prot_Q8BH95 [cytoplasm] => 3(S)-Hydroxy-13-Cis-Eicosenoyl Coenzyme A [mitochondrion] | several | - | Echs1 | -
Medium-Chain Acyl Coenzyme A Dehydrogenase | 13Z-Eicosenoyl Coenzyme A [mitochondrion] + FAD [mitochondrion] + 71.26 prot_A0A0R4J083 [cytoplasm] => Trans,Cis-2,13-Eicosadienoyl Coenzyme A [mitochondrion] + FADH2 [mitochondrion] | several | - | Acadl | -
Medium-Chain Acyl Coenzyme A Dehydrogenase | 13Z-Eicosenoyl Coenzyme A [mitochondrion] + FAD [mitochondrion] + 28.9744 prot_Q8BJT5 [cytoplasm] => Trans,Cis-2,13-Eicosadienoyl Coenzyme A [mitochondrion] + FADH2 [mitochondrion] | several | - | Acadm | -
Medium-Chain Acyl Coenzyme A Dehydrogenase | 13Z-Eicosenoyl Coenzyme A [mitochondrion] + FAD [mitochondrion] + 13.5164 prot_Q8BTY0 [cytoplasm] => Trans,Cis-2,13-Eicosadienoyl Coenzyme A [mitochondrion] + FADH2 [mitochondrion] | several | - | Acad9 | -
Acyl Coenzyme A Oxidase | 17Z-Hexacosenoyl Coenzyme A [peroxisome] + Oxygen [peroxisome] + 1.31516 prot_A0A0J9YVH1 [cytoplasm] => Trans,Cis-2,17-Hexacosadienoyl Coenzyme A [peroxisome] + Hydrogen Peroxide [peroxisome] | several | - | Acox3 | -
Enoyl Coenzyme A Hydratase | Trans,Cis-2,17-Hexacosadienoyl Coenzyme A [peroxisome] + H2O [peroxisome] + 0.95741 prot_Q9R0Z4 [cytoplasm] => 3(S)-Hydroxy-Hexacosenoyl Coenzyme A [peroxisome] | several | - | Ehhadh | -
3-Hydroxyacyl Coenzyme A Dehydrogenase | 3(S)-Hydroxy-Hexacosenoyl Coenzyme A [peroxisome] + NAD+ [peroxisome] + 0.137958 prot_Q9R0Z4 [cytoplasm] => 3-Oxo-Hexacosenoyl Coenzyme A [peroxisome] + H+ [peroxisome] + NADH [peroxisome] | several | - | Ehhadh | -
Acetyl Coenzyme A C-Acyltransferase | 3-Oxo-Hexacosenoyl Coenzyme A [peroxisome] + CoA [peroxisome] + 0.0135787 prot_Q8VCH0 [cytoplasm] => Acetyl Coenzyme A [peroxisome] + Cis-15-Tetracosenoyl Coenzyme A [peroxisome] | several | - | Acaa1b | -
Beta oxidation of long chain fatty acid | 3 CoA [peroxisome] + 3 H2O [peroxisome] + 3 NAD+ [peroxisome] + Cis-15-Tetracosenoyl Coenzyme A [peroxisome] + 3 Oxygen [peroxisome] + 0.0216145 prot_A2A848 [cytoplasm] + 0.0245315 prot_P51660 [cytoplasm] + 0.0135787 prot_Q8VCH0 [cytoplasm] => 3 Acetyl Coenzyme A [peroxisome] + 3 Hydrogen Peroxide [peroxisome] + 3 H+ [peroxisome] + 3 NADH [peroxisome] + Octadecenoyl Coenzyme A (N-C18:1 Coenzyme A) [peroxisome] | several | - | Hsd17b4 and Acaa1b and Acox1 | -
Acyl Coenzyme A Oxidase | Oxygen [peroxisome] + Octadecenoyl Coenzyme A (N-C18:1 Coenzyme A) [peroxisome] + 1.31516 prot_A0A0J9YVH1 [cytoplasm] => Trans,Cis-Octadeca-2,9-Dienoyl Coenzyme A [peroxisome] + Hydrogen Peroxide [peroxisome] | several | - | Acox3 | -
Enoyl Coenzyme A Hydratase | Trans,Cis-Octadeca-2,9-Dienoyl Coenzyme A [peroxisome] + H2O [peroxisome] + 0.95741 prot_Q9R0Z4 [cytoplasm] => (S)-3-Hydroxyoleyleoyl Coenzyme A [peroxisome] | several | - | Ehhadh | -
3-Hydroxyacyl Coenzyme A Dehydrogenase | (S)-3-Hydroxyoleyleoyl Coenzyme A [peroxisome] + NAD+ [peroxisome] + 0.137958 prot_Q9R0Z4 [cytoplasm] => 3-Oxooleoyl Coenzyme A [peroxisome] + H+ [peroxisome] + NADH [peroxisome] | several | - | Ehhadh | -
Acetyl Coenzyme A C-Acyltransferase | 3-Oxooleoyl Coenzyme A [peroxisome] + CoA [peroxisome] + 0.0135787 prot_Q8VCH0 [cytoplasm] => 7Z-Hexadecenoyl Coenzyme A [peroxisome] + Acetyl Coenzyme A [peroxisome] | several | - | Acaa1b | -
Acyl Coenzyme A Oxidase | 7Z-Hexadecenoyl Coenzyme A [peroxisome] + Oxygen [peroxisome] + 1.31516 prot_A0A0J9YVH1 [cytoplasm] => Trans,Cis-Hexadeca-2,7-Dienoyl Coenzyme A [peroxisome] + Hydrogen Peroxide [peroxisome] | several | - | Acox3 | -
Enoyl Coenzyme A Hydratase | Trans,Cis-Hexadeca-2,7-Dienoyl Coenzyme A [peroxisome] + H2O [peroxisome] + 0.95741 prot_Q9R0Z4 [cytoplasm] => (S)-3-Hydroxy-7-Hexadecenoyl Coenzyme A [peroxisome] | several | - | Ehhadh | -
3-Hydroxyacyl Coenzyme A Dehydrogenase | (S)-3-Hydroxy-7-Hexadecenoyl Coenzyme A [peroxisome] + NAD+ [peroxisome] + 0.137958 prot_Q9R0Z4 [cytoplasm] => 3-Oxo-7-Hexadecenoyl Coenzyme A [peroxisome] + H+ [peroxisome] + NADH [peroxisome] | several | - | Ehhadh | -
Acetyl Coenzyme A C-Acyltransferase | 3-Oxo-7-Hexadecenoyl Coenzyme A [peroxisome] + CoA [peroxisome] + 0.0135787 prot_Q8VCH0 [cytoplasm] => 5Z-Tetradecenoyl Coenzyme A [peroxisome] + Acetyl Coenzyme A [peroxisome] | several | - | Acaa1b | -
Acyl Coenzyme A Oxidase | 5Z-Tetradecenoyl Coenzyme A [peroxisome] + Oxygen [peroxisome] + 1.31516 prot_A0A0J9YVH1 [cytoplasm] => Trans,Cis-Myristo-2,5-Dienoyl Coenzyme A [peroxisome] + Hydrogen Peroxide [peroxisome] | several | - | Acox3 | -
Enoyl Coenzyme A Hydratase | Trans,Cis-Myristo-2,5-Dienoyl Coenzyme A [peroxisome] + H2O [peroxisome] + 0.95741 prot_Q9R0Z4 [cytoplasm] => Cis-(3S)-Hydroxytetradec-5-Enoyl Coenzyme A [peroxisome] | several | - | Ehhadh | -
3-Hydroxyacyl Coenzyme A Dehydrogenase | Cis-(3S)-Hydroxytetradec-5-Enoyl Coenzyme A [peroxisome] + NAD+ [peroxisome] + 0.137958 prot_Q9R0Z4 [cytoplasm] => 3-Oxomyrist-5-Enoyl Coenzyme A [peroxisome] + H+ [peroxisome] + NADH [peroxisome] | several | - | Ehhadh | -
Acetyl Coenzyme A C-Acyltransferase | 3-Oxomyrist-5-Enoyl Coenzyme A [peroxisome] + CoA [peroxisome] + 0.0135787 prot_Q8VCH0 [cytoplasm] => Acetyl Coenzyme A [peroxisome] + Cis-Dodec-3-Enoyl Coenzyme A [peroxisome] | several | - | Acaa1b | -
Isomerization (C12:1), Peroxisomal | Cis-Dodec-3-Enoyl Coenzyme A [peroxisome] + 0.0164871 prot_Q9R0Z4 [cytoplasm] => Trans-Dodec-2-Enoyl Coenzyme A [peroxisome] | several | - | Ehhadh | -
Isomerization (C12:1), Peroxisomal | Cis-Dodec-3-Enoyl Coenzyme A [peroxisome] + 0.0214918 prot_Q3TCD4 [cytoplasm] => Trans-Dodec-2-Enoyl Coenzyme A [peroxisome] | several | - | Eci2 | -
Acetyl Coenzyme A C-Acyltransferase | 3-Oxomyrist-5-Enoyl Coenzyme A [peroxisome] + CoA [peroxisome] + 12.2455 prot_Q6PER8 [cytoplasm] => Acetyl Coenzyme A [peroxisome] + Cis-Dodec-3-Enoyl Coenzyme A [peroxisome] | several | - | Myo5b | -
3-Hydroxyacyl Coenzyme A Dehydrogenase | Cis-(3S)-Hydroxytetradec-5-Enoyl Coenzyme A [peroxisome] + NAD+ [peroxisome] + 0.112645 prot_P51660 [cytoplasm] => 3-Oxomyrist-5-Enoyl Coenzyme A [peroxisome] + H+ [peroxisome] + NADH [peroxisome] | several | - | Hsd17b4 | -
Acyl Coenzyme A Oxidase | 5Z-Tetradecenoyl Coenzyme A [peroxisome] + Oxygen [peroxisome] + 5.60607 prot_A2A848 [cytoplasm] => Trans,Cis-Myristo-2,5-Dienoyl Coenzyme A [peroxisome] + Hydrogen Peroxide [peroxisome] | several | - | Acox1 | -
Acetyl Coenzyme A C-Acyltransferase | 3-Oxo-7-Hexadecenoyl Coenzyme A [peroxisome] + CoA [peroxisome] + 12.2455 prot_Q6PER8 [cytoplasm] => 5Z-Tetradecenoyl Coenzyme A [peroxisome] + Acetyl Coenzyme A [peroxisome] | several | - | Myo5b | -
3-Hydroxyacyl Coenzyme A Dehydrogenase | (S)-3-Hydroxy-7-Hexadecenoyl Coenzyme A [peroxisome] + NAD+ [peroxisome] + 0.112645 prot_P51660 [cytoplasm] => 3-Oxo-7-Hexadecenoyl Coenzyme A [peroxisome] + H+ [peroxisome] + NADH [peroxisome] | several | - | Hsd17b4 | -
Acyl Coenzyme A Oxidase | 7Z-Hexadecenoyl Coenzyme A [peroxisome] + Oxygen [peroxisome] + 5.60607 prot_A2A848 [cytoplasm] => Trans,Cis-Hexadeca-2,7-Dienoyl Coenzyme A [peroxisome] + Hydrogen Peroxide [peroxisome] | several | - | Acox1 | -
Acetyl Coenzyme A C-Acyltransferase | 3-Oxooleoyl Coenzyme A [peroxisome] + CoA [peroxisome] + 12.2455 prot_Q6PER8 [cytoplasm] => 7Z-Hexadecenoyl Coenzyme A [peroxisome] + Acetyl Coenzyme A [peroxisome] | several | - | Myo5b | -
3-Hydroxyacyl Coenzyme A Dehydrogenase | (S)-3-Hydroxyoleyleoyl Coenzyme A [peroxisome] + NAD+ [peroxisome] + 0.112645 prot_P51660 [cytoplasm] => 3-Oxooleoyl Coenzyme A [peroxisome] + H+ [peroxisome] + NADH [peroxisome] | several | - | Hsd17b4 | -
Acyl Coenzyme A Oxidase | Oxygen [peroxisome] + Octadecenoyl Coenzyme A (N-C18:1 Coenzyme A) [peroxisome] + 5.60607 prot_A2A848 [cytoplasm] => Trans,Cis-Octadeca-2,9-Dienoyl Coenzyme A [peroxisome] + Hydrogen Peroxide [peroxisome] | several | - | Acox1 | -
Beta oxidation of long chain fatty acid | 3 CoA [peroxisome] + 3 H2O [peroxisome] + 3 NAD+ [peroxisome] + Cis-15-Tetracosenoyl Coenzyme A [peroxisome] + 3 Oxygen [peroxisome] + 0.0216145 prot_A2A848 [cytoplasm] + 0.0135787 prot_Q8VCH0 [cytoplasm] + 0.00989228 prot_Q9R0Z4 [cytoplasm] => 3 Acetyl Coenzyme A [peroxisome] + 3 Hydrogen Peroxide [peroxisome] + 3 H+ [peroxisome] + 3 NADH [peroxisome] + Octadecenoyl Coenzyme A (N-C18:1 Coenzyme A) [peroxisome] | several | - | Acox1 and Acaa1b and Ehhadh | -
Beta oxidation of long chain fatty acid | 3 CoA [peroxisome] + 3 H2O [peroxisome] + 3 NAD+ [peroxisome] + Cis-15-Tetracosenoyl Coenzyme A [peroxisome] + 3 Oxygen [peroxisome] + 0.0216145 prot_A2A848 [cytoplasm] + 0.0245315 prot_P51660 [cytoplasm] + 0.0135787 prot_Q8VCH0 [cytoplasm] => 3 Acetyl Coenzyme A [peroxisome] + 3 Hydrogen Peroxide [peroxisome] + 3 H+ [peroxisome] + 3 NADH [peroxisome] + Octadecenoyl Coenzyme A (N-C18:1 Coenzyme A) [peroxisome] | several | - | Acox1 and Hsd17b4 and Acaa1b | -
Beta oxidation of long chain fatty acid | 3 CoA [peroxisome] + 3 H2O [peroxisome] + 3 NAD+ [peroxisome] + Cis-15-Tetracosenoyl Coenzyme A [peroxisome] + 3 Oxygen [peroxisome] + 0.0216145 prot_A2A848 [cytoplasm] + 0.0135787 prot_Q8VCH0 [cytoplasm] + 0.00989228 prot_Q9R0Z4 [cytoplasm] => 3 Acetyl Coenzyme A [peroxisome] + 3 Hydrogen Peroxide [peroxisome] + 3 H+ [peroxisome] + 3 NADH [peroxisome] + Octadecenoyl Coenzyme A (N-C18:1 Coenzyme A) [peroxisome] | several | - | Acaa1b and Acox1 and Ehhadh | -
Fatty Acid Beta Oxidation (C24:1->C22:1), Peroxisomal | CoA [peroxisome] + H2O [peroxisome] + NAD+ [peroxisome] + Cis-15-Tetracosenoyl Coenzyme A [peroxisome] + Oxygen [peroxisome] + 0.0216145 prot_A2A848 [cytoplasm] + 0.0245315 prot_P51660 [cytoplasm] + 0.0135787 prot_Q8VCH0 [cytoplasm] + 0.00989228 prot_Q9R0Z4 [cytoplasm] => Acetyl Coenzyme A [peroxisome] + 13-Docosenoyl Coenzyme A [peroxisome] + Hydrogen Peroxide [peroxisome] + H+ [peroxisome] + NADH [peroxisome] | several | - | Acox1 and Ehhadh and Hsd17b4 and Acaa1b | -
Fatty Acid Beta Oxidation (C22:1->C20:1), Peroxisomal | CoA [peroxisome] + 13-Docosenoyl Coenzyme A [peroxisome] + H2O [peroxisome] + NAD+ [peroxisome] + Oxygen [peroxisome] + 0.0216145 prot_A2A848 [cytoplasm] + 0.0245315 prot_P51660 [cytoplasm] + 0.0135787 prot_Q8VCH0 [cytoplasm] + 0.00989228 prot_Q9R0Z4 [cytoplasm] => Acetyl Coenzyme A [peroxisome] + 11-Eicosenoyl Coenzyme A [peroxisome] + Hydrogen Peroxide [peroxisome] + H+ [peroxisome] + NADH [peroxisome] | several | - | Acox1 and Ehhadh and Hsd17b4 and Acaa1b | -
Fatty Acid Beta Xoidation (C20:1->C18:1), Peroxisomal | CoA [peroxisome] + 11-Eicosenoyl Coenzyme A [peroxisome] + H2O [peroxisome] + NAD+ [peroxisome] + Oxygen [peroxisome] + 0.0216145 prot_A2A848 [cytoplasm] + 0.0245315 prot_P51660 [cytoplasm] + 0.0135787 prot_Q8VCH0 [cytoplasm] + 0.00989228 prot_Q9R0Z4 [cytoplasm] => Acetyl Coenzyme A [peroxisome] + Hydrogen Peroxide [peroxisome] + H+ [peroxisome] + NADH [peroxisome] + 9-Octadecenoyl Coenzyme A [peroxisome] | several | - | Acox1 and Ehhadh and Hsd17b4 and Acaa1b | -
Fatty Acid Beta Xoidation (C18:1->C16:1), Peroxisomal | CoA [peroxisome] + H2O [peroxisome] + NAD+ [peroxisome] + Oxygen [peroxisome] + 9-Octadecenoyl Coenzyme A [peroxisome] + 0.0216145 prot_A2A848 [cytoplasm] + 0.0245315 prot_P51660 [cytoplasm] + 0.0135787 prot_Q8VCH0 [cytoplasm] + 0.00989228 prot_Q9R0Z4 [cytoplasm] => Acetyl Coenzyme A [peroxisome] + Hydrogen Peroxide [peroxisome] + H+ [peroxisome] + 7-Hexadecenoyl Coenzyme A [peroxisome] + NADH [peroxisome] | several | - | Acox1 and Ehhadh and Hsd17b4 and Acaa1b | -
Fatty Acid Beta Xoidation (C16:1->C14:1), Peroxisomal | CoA [peroxisome] + H2O [peroxisome] + 7-Hexadecenoyl Coenzyme A [peroxisome] + NAD+ [peroxisome] + Oxygen [peroxisome] + 0.0216145 prot_A2A848 [cytoplasm] + 0.0245315 prot_P51660 [cytoplasm] + 0.0135787 prot_Q8VCH0 [cytoplasm] + 0.00989228 prot_Q9R0Z4 [cytoplasm] => Acetyl Coenzyme A [peroxisome] + Hydrogen Peroxide [peroxisome] + H+ [peroxisome] + NADH [peroxisome] + 5-Tetradecenoyl Coenzyme A [peroxisome] | several | - | Acox1 and Ehhadh and Hsd17b4 and Acaa1b | -
Fatty Acid Beta Xoidation (C14:1->C12:1), Peroxisomal | CoA [peroxisome] + H2O [peroxisome] + NAD+ [peroxisome] + Oxygen [peroxisome] + 0.0216145 prot_A2A848 [cytoplasm] + 0.0245315 prot_P51660 [cytoplasm] + 0.0135787 prot_Q8VCH0 [cytoplasm] + 0.00989228 prot_Q9R0Z4 [cytoplasm] + 5-Tetradecenoyl Coenzyme A [peroxisome] => Acetyl Coenzyme A [peroxisome] + Cis-Dodec-3-Enoyl Coenzyme A [peroxisome] + Hydrogen Peroxide [peroxisome] + H+ [peroxisome] + NADH [peroxisome] | several | - | Acox1 and Ehhadh and Hsd17b4 and Acaa1b | -
Acyl Coenzyme A Oxidase | Cis-15-Tetracosenoyl Coenzyme A [peroxisome] + Oxygen [peroxisome] + 1.31516 prot_A0A0J9YVH1 [cytoplasm] => Trans,Cis-2,15-Tetracosadienoyl Coenzyme A [peroxisome] + Hydrogen Peroxide [peroxisome] | several | - | Acox3 | -
Enoyl Coenzyme A Hydratase | Trans,Cis-2,15-Tetracosadienoyl Coenzyme A [peroxisome] + H2O [peroxisome] + 0.95741 prot_Q9R0Z4 [cytoplasm] => 3(S)-Hydroxy-Cis-15-Tetracosaenoyl Coenzyme A [peroxisome] | several | - | Ehhadh | -
3-Hydroxyacyl Coenzyme A Dehydrogenase | 3(S)-Hydroxy-Cis-15-Tetracosaenoyl Coenzyme A [peroxisome] + NAD+ [peroxisome] + 0.137958 prot_Q9R0Z4 [cytoplasm] => 3-Oxo-Cis-15-Tetracosaenoyl Coenzyme A [peroxisome] + H+ [peroxisome] + NADH [peroxisome] | several | - | Ehhadh | -
Acetyl Coenzyme A C-Acyltransferase | 3-Oxo-Cis-15-Tetracosaenoyl Coenzyme A [peroxisome] + CoA [peroxisome] + 0.0135787 prot_Q8VCH0 [cytoplasm] => Docosenoyl Coenzyme A [peroxisome] + Acetyl Coenzyme A [peroxisome] | several | - | Acaa1b | -
Acyl Coenzyme A Oxidase | Docosenoyl Coenzyme A [peroxisome] + Oxygen [peroxisome] + 1.31516 prot_A0A0J9YVH1 [cytoplasm] => Trans,Cis-2,13-Docosadienoyl Coenzyme A [peroxisome] + Hydrogen Peroxide [peroxisome] | several | - | Acox3 | -
Enoyl Coenzyme A Hydratase | Trans,Cis-2,13-Docosadienoyl Coenzyme A [peroxisome] + H2O [peroxisome] + 0.95741 prot_Q9R0Z4 [cytoplasm] => 3(S)-Hydroxy-13Cis-Docosenoyl Coenzyme A [peroxisome] | several | - | Ehhadh | -
3-Hydroxyacyl Coenzyme A Dehydrogenase | 3(S)-Hydroxy-13Cis-Docosenoyl Coenzyme A [peroxisome] + NAD+ [peroxisome] + 0.137958 prot_Q9R0Z4 [cytoplasm] => 3-Oxo-13Cis-Docosenoyl Coenzyme A [peroxisome] + H+ [peroxisome] + NADH [peroxisome] | several | - | Ehhadh | -
Acetyl Coenzyme A C-Acyltransferase | 3-Oxo-13Cis-Docosenoyl Coenzyme A [peroxisome] + CoA [peroxisome] + 0.0135787 prot_Q8VCH0 [cytoplasm] => 11Z-Eicosenoyl Coenzyme A [peroxisome] + Acetyl Coenzyme A [peroxisome] | several | - | Acaa1b | -
Acyl Coenzyme A Oxidase | 11Z-Eicosenoyl Coenzyme A [peroxisome] + Oxygen [peroxisome] + 1.31516 prot_A0A0J9YVH1 [cytoplasm] => Trans,Cis-2,11-Eicosadienoyl Coenzyme A [peroxisome] + Hydrogen Peroxide [peroxisome] | several | - | Acox3 | -
Enoyl Coenzyme A Hydratase | Trans,Cis-2,11-Eicosadienoyl Coenzyme A [peroxisome] + H2O [peroxisome] + 0.95741 prot_Q9R0Z4 [cytoplasm] => 3(S)-Hydroxy-11-Cis-Eicosenoyl Coenzyme A [peroxisome] | several | - | Ehhadh | -
3-Hydroxyacyl Coenzyme A Dehydrogenase | 3(S)-Hydroxy-11-Cis-Eicosenoyl Coenzyme A [peroxisome] + NAD+ [peroxisome] + 0.137958 prot_Q9R0Z4 [cytoplasm] => 3-Oxo-11-Cis-Eicosenoyl Coenzyme A [peroxisome] + H+ [peroxisome] + NADH [peroxisome] | several | - | Ehhadh | -
Acetyl Coenzyme A C-Acyltransferase | 3-Oxo-11-Cis-Eicosenoyl Coenzyme A [peroxisome] + CoA [peroxisome] + 0.0135787 prot_Q8VCH0 [cytoplasm] => Acetyl Coenzyme A [peroxisome] + Octadecenoyl Coenzyme A (N-C18:1 Coenzyme A) [peroxisome] | several | - | Acaa1b | -
Acetyl Coenzyme A C-Acyltransferase | 3-Oxo-11-Cis-Eicosenoyl Coenzyme A [peroxisome] + CoA [peroxisome] + 12.2455 prot_Q6PER8 [cytoplasm] => Acetyl Coenzyme A [peroxisome] + Octadecenoyl Coenzyme A (N-C18:1 Coenzyme A) [peroxisome] | several | - | Myo5b | -
3-Hydroxyacyl Coenzyme A Dehydrogenase | 3(S)-Hydroxy-11-Cis-Eicosenoyl Coenzyme A [peroxisome] + NAD+ [peroxisome] + 0.112645 prot_P51660 [cytoplasm] => 3-Oxo-11-Cis-Eicosenoyl Coenzyme A [peroxisome] + H+ [peroxisome] + NADH [peroxisome] | several | - | Hsd17b4 | -
Acyl Coenzyme A Oxidase | 11Z-Eicosenoyl Coenzyme A [peroxisome] + Oxygen [peroxisome] + 5.60607 prot_A2A848 [cytoplasm] => Trans,Cis-2,11-Eicosadienoyl Coenzyme A [peroxisome] + Hydrogen Peroxide [peroxisome] | several | - | Acox1 | -
Acetyl Coenzyme A C-Acyltransferase | 3-Oxo-13Cis-Docosenoyl Coenzyme A [peroxisome] + CoA [peroxisome] + 12.2455 prot_Q6PER8 [cytoplasm] => 11Z-Eicosenoyl Coenzyme A [peroxisome] + Acetyl Coenzyme A [peroxisome] | several | - | Myo5b | -
3-Hydroxyacyl Coenzyme A Dehydrogenase | 3(S)-Hydroxy-13Cis-Docosenoyl Coenzyme A [peroxisome] + NAD+ [peroxisome] + 0.112645 prot_P51660 [cytoplasm] => 3-Oxo-13Cis-Docosenoyl Coenzyme A [peroxisome] + H+ [peroxisome] + NADH [peroxisome] | several | - | Hsd17b4 | -
Acyl Coenzyme A Oxidase | Docosenoyl Coenzyme A [peroxisome] + Oxygen [peroxisome] + 5.60607 prot_A2A848 [cytoplasm] => Trans,Cis-2,13-Docosadienoyl Coenzyme A [peroxisome] + Hydrogen Peroxide [peroxisome] | several | - | Acox1 | -
Acetyl Coenzyme A C-Acyltransferase | 3-Oxo-Cis-15-Tetracosaenoyl Coenzyme A [peroxisome] + CoA [peroxisome] + 12.2455 prot_Q6PER8 [cytoplasm] => Docosenoyl Coenzyme A [peroxisome] + Acetyl Coenzyme A [peroxisome] | several | - | Myo5b | -
3-Hydroxyacyl Coenzyme A Dehydrogenase | 3(S)-Hydroxy-Cis-15-Tetracosaenoyl Coenzyme A [peroxisome] + NAD+ [peroxisome] + 0.112645 prot_P51660 [cytoplasm] => 3-Oxo-Cis-15-Tetracosaenoyl Coenzyme A [peroxisome] + H+ [peroxisome] + NADH [peroxisome] | several | - | Hsd17b4 | -
Acyl Coenzyme A Oxidase | Cis-15-Tetracosenoyl Coenzyme A [peroxisome] + Oxygen [peroxisome] + 5.60607 prot_A2A848 [cytoplasm] => Trans,Cis-2,15-Tetracosadienoyl Coenzyme A [peroxisome] + Hydrogen Peroxide [peroxisome] | several | - | Acox1 | -
Acetyl Coenzyme A C-Acyltransferase | 3-Oxo-Hexacosenoyl Coenzyme A [peroxisome] + CoA [peroxisome] + 12.2455 prot_Q6PER8 [cytoplasm] => Acetyl Coenzyme A [peroxisome] + Cis-15-Tetracosenoyl Coenzyme A [peroxisome] | several | - | Myo5b | -
3-Hydroxyacyl Coenzyme A Dehydrogenase | 3(S)-Hydroxy-Hexacosenoyl Coenzyme A [peroxisome] + NAD+ [peroxisome] + 0.112645 prot_P51660 [cytoplasm] => 3-Oxo-Hexacosenoyl Coenzyme A [peroxisome] + H+ [peroxisome] + NADH [peroxisome] | several | - | Hsd17b4 | -
Acyl Coenzyme A Oxidase | 17Z-Hexacosenoyl Coenzyme A [peroxisome] + Oxygen [peroxisome] + 5.60607 prot_A2A848 [cytoplasm] => Trans,Cis-2,17-Hexacosadienoyl Coenzyme A [peroxisome] + Hydrogen Peroxide [peroxisome] | several | - | Acox1 | -
HMR 3396 | 10Z-Heptadecenoyl Coenzyme A [mitochondrion] + 7 CoA [mitochondrion] + 6 FAD [mitochondrion] + 7 H2O [mitochondrion] + 7 NAD+ [mitochondrion] + 0.910841 prot_standard [cytoplasm] => 7 Acetyl Coenzyme A [mitochondrion] + 6 FADH2 [mitochondrion] + 7 H+ [mitochondrion] + 7 NADH [mitochondrion] + Propanoyl Coenzyme A [mitochondrion] | several | - | - | -
HMR 3397 | 9Z-Heptadecenoyl Coenzyme A [mitochondrion] + 7 CoA [mitochondrion] + 6 FAD [mitochondrion] + 7 H2O [mitochondrion] + 7 NAD+ [mitochondrion] + 0.910841 prot_standard [cytoplasm] => 7 Acetyl Coenzyme A [mitochondrion] + 6 FADH2 [mitochondrion] + 7 H+ [mitochondrion] + 7 NADH [mitochondrion] + Propanoyl Coenzyme A [mitochondrion] | several | - | - | -
Enoyl Coenzyme A Hydratase | 9E-Tetradecenoyl Coenzyme A [mitochondrion] + 6 CoA [mitochondrion] + 5 FAD [mitochondrion] + 6 H2O [mitochondrion] + 6 NAD+ [mitochondrion] + 0.0135787 prot_Q8VCH0 [cytoplasm] => 7 Acetyl Coenzyme A [mitochondrion] + 5 FADH2 [mitochondrion] + 6 H+ [mitochondrion] + 6 NADH [mitochondrion] | several | - | Acaa1b | -
Enoyl Coenzyme A Hydratase | 9E-Tetradecenoyl Coenzyme A [mitochondrion] + 6 CoA [mitochondrion] + 5 FAD [mitochondrion] + 6 H2O [mitochondrion] + 6 NAD+ [mitochondrion] + 1.53423 prot_Q3UKH3 [cytoplasm] => 7 Acetyl Coenzyme A [mitochondrion] + 5 FADH2 [mitochondrion] + 6 H+ [mitochondrion] + 6 NADH [mitochondrion] | several | - | Acaa2 | -
Enoyl Coenzyme A Hydratase | 9E-Tetradecenoyl Coenzyme A [mitochondrion] + 6 CoA [mitochondrion] + 5 FAD [mitochondrion] + 6 H2O [mitochondrion] + 6 NAD+ [mitochondrion] + 0.124808 prot_Q8BTY0 [cytoplasm] => 7 Acetyl Coenzyme A [mitochondrion] + 5 FADH2 [mitochondrion] + 6 H+ [mitochondrion] + 6 NADH [mitochondrion] | several | - | Acad9 | -
Enoyl Coenzyme A Hydratase | 9E-Tetradecenoyl Coenzyme A [mitochondrion] + 6 CoA [mitochondrion] + 5 FAD [mitochondrion] + 6 H2O [mitochondrion] + 6 NAD+ [mitochondrion] + 1.87659 prot_A2AFQ2 [cytoplasm] => 7 Acetyl Coenzyme A [mitochondrion] + 5 FADH2 [mitochondrion] + 6 H+ [mitochondrion] + 6 NADH [mitochondrion] | several | - | Hsd17b10 | -
Enoyl Coenzyme A Hydratase | 9E-Tetradecenoyl Coenzyme A [mitochondrion] + 6 CoA [mitochondrion] + 5 FAD [mitochondrion] + 6 H2O [mitochondrion] + 6 NAD+ [mitochondrion] + 1.82078 prot_B1AR28 [cytoplasm] => 7 Acetyl Coenzyme A [mitochondrion] + 5 FADH2 [mitochondrion] + 6 H+ [mitochondrion] + 6 NADH [mitochondrion] | several | - | Acadvl | -
Enoyl Coenzyme A Hydratase | 9E-Tetradecenoyl Coenzyme A [mitochondrion] + 6 CoA [mitochondrion] + 5 FAD [mitochondrion] + 6 H2O [mitochondrion] + 6 NAD+ [mitochondrion] + 0.00405221 prot_Q8BMS1 [cytoplasm] => 7 Acetyl Coenzyme A [mitochondrion] + 5 FADH2 [mitochondrion] + 6 H+ [mitochondrion] + 6 NADH [mitochondrion] | several | - | Hadha | -
Enoyl Coenzyme A Hydratase | 9E-Tetradecenoyl Coenzyme A [mitochondrion] + 6 CoA [mitochondrion] + 5 FAD [mitochondrion] + 6 H2O [mitochondrion] + 6 NAD+ [mitochondrion] + 71.26 prot_A0A0R4J083 [cytoplasm] => 7 Acetyl Coenzyme A [mitochondrion] + 5 FADH2 [mitochondrion] + 6 H+ [mitochondrion] + 6 NADH [mitochondrion] | several | - | Acadl | -
Enoyl Coenzyme A Hydratase | 9E-Tetradecenoyl Coenzyme A [mitochondrion] + 6 CoA [mitochondrion] + 5 FAD [mitochondrion] + 6 H2O [mitochondrion] + 6 NAD+ [mitochondrion] + 47.3706 prot_Q8BJT5 [cytoplasm] => 7 Acetyl Coenzyme A [mitochondrion] + 5 FADH2 [mitochondrion] + 6 H+ [mitochondrion] + 6 NADH [mitochondrion] | several | - | Acadm | -
Enoyl Coenzyme A Hydratase | 9E-Tetradecenoyl Coenzyme A [mitochondrion] + 6 CoA [mitochondrion] + 5 FAD [mitochondrion] + 6 H2O [mitochondrion] + 6 NAD+ [mitochondrion] + 0.00154275 prot_Q8BH95 [cytoplasm] => 7 Acetyl Coenzyme A [mitochondrion] + 5 FADH2 [mitochondrion] + 6 H+ [mitochondrion] + 6 NADH [mitochondrion] | several | - | Echs1 | -
Enoyl Coenzyme A Hydratase | 9E-Tetradecenoyl Coenzyme A [mitochondrion] + 6 CoA [mitochondrion] + 5 FAD [mitochondrion] + 6 H2O [mitochondrion] + 6 NAD+ [mitochondrion] + 0.54371 prot_A0A0G2JER1 [cytoplasm] => 7 Acetyl Coenzyme A [mitochondrion] + 5 FADH2 [mitochondrion] + 6 H+ [mitochondrion] + 6 NADH [mitochondrion] | several | - | Hadhb | -
Enoyl Coenzyme A Hydratase | 9E-Tetradecenoyl Coenzyme A [mitochondrion] + 6 CoA [mitochondrion] + 5 FAD [mitochondrion] + 6 H2O [mitochondrion] + 6 NAD+ [mitochondrion] + 0.00526876 prot_Q61425 [cytoplasm] => 7 Acetyl Coenzyme A [mitochondrion] + 5 FADH2 [mitochondrion] + 6 H+ [mitochondrion] + 6 NADH [mitochondrion] | several | - | Hadh | -
Enoyl Coenzyme A Hydratase | 13Z-Octadecenoyl Coenzyme A [mitochondrion] + 8 CoA [mitochondrion] + 7 FAD [mitochondrion] + 8 H2O [mitochondrion] + 8 NAD+ [mitochondrion] + 0.0135787 prot_Q8VCH0 [cytoplasm] => 9 Acetyl Coenzyme A [mitochondrion] + 7 FADH2 [mitochondrion] + 8 H+ [mitochondrion] + 8 NADH [mitochondrion] | several | - | Acaa1b | -
Enoyl Coenzyme A Hydratase | 13Z-Octadecenoyl Coenzyme A [mitochondrion] + 8 CoA [mitochondrion] + 7 FAD [mitochondrion] + 8 H2O [mitochondrion] + 8 NAD+ [mitochondrion] + 1.53423 prot_Q3UKH3 [cytoplasm] => 9 Acetyl Coenzyme A [mitochondrion] + 7 FADH2 [mitochondrion] + 8 H+ [mitochondrion] + 8 NADH [mitochondrion] | several | - | Acaa2 | -
Enoyl Coenzyme A Hydratase | 13Z-Octadecenoyl Coenzyme A [mitochondrion] + 8 CoA [mitochondrion] + 7 FAD [mitochondrion] + 8 H2O [mitochondrion] + 8 NAD+ [mitochondrion] + 0.124808 prot_Q8BTY0 [cytoplasm] => 9 Acetyl Coenzyme A [mitochondrion] + 7 FADH2 [mitochondrion] + 8 H+ [mitochondrion] + 8 NADH [mitochondrion] | several | - | Acad9 | -
Enoyl Coenzyme A Hydratase | 13Z-Octadecenoyl Coenzyme A [mitochondrion] + 8 CoA [mitochondrion] + 7 FAD [mitochondrion] + 8 H2O [mitochondrion] + 8 NAD+ [mitochondrion] + 1.87659 prot_A2AFQ2 [cytoplasm] => 9 Acetyl Coenzyme A [mitochondrion] + 7 FADH2 [mitochondrion] + 8 H+ [mitochondrion] + 8 NADH [mitochondrion] | several | - | Hsd17b10 | -
Enoyl Coenzyme A Hydratase | 13Z-Octadecenoyl Coenzyme A [mitochondrion] + 8 CoA [mitochondrion] + 7 FAD [mitochondrion] + 8 H2O [mitochondrion] + 8 NAD+ [mitochondrion] + 1.82078 prot_B1AR28 [cytoplasm] => 9 Acetyl Coenzyme A [mitochondrion] + 7 FADH2 [mitochondrion] + 8 H+ [mitochondrion] + 8 NADH [mitochondrion] | several | - | Acadvl | -
Enoyl Coenzyme A Hydratase | 13Z-Octadecenoyl Coenzyme A [mitochondrion] + 8 CoA [mitochondrion] + 7 FAD [mitochondrion] + 8 H2O [mitochondrion] + 8 NAD+ [mitochondrion] + 0.00405221 prot_Q8BMS1 [cytoplasm] => 9 Acetyl Coenzyme A [mitochondrion] + 7 FADH2 [mitochondrion] + 8 H+ [mitochondrion] + 8 NADH [mitochondrion] | several | - | Hadha | -
Enoyl Coenzyme A Hydratase | 13Z-Octadecenoyl Coenzyme A [mitochondrion] + 8 CoA [mitochondrion] + 7 FAD [mitochondrion] + 8 H2O [mitochondrion] + 8 NAD+ [mitochondrion] + 71.26 prot_A0A0R4J083 [cytoplasm] => 9 Acetyl Coenzyme A [mitochondrion] + 7 FADH2 [mitochondrion] + 8 H+ [mitochondrion] + 8 NADH [mitochondrion] | several | - | Acadl | -
Enoyl Coenzyme A Hydratase | 13Z-Octadecenoyl Coenzyme A [mitochondrion] + 8 CoA [mitochondrion] + 7 FAD [mitochondrion] + 8 H2O [mitochondrion] + 8 NAD+ [mitochondrion] + 47.3706 prot_Q8BJT5 [cytoplasm] => 9 Acetyl Coenzyme A [mitochondrion] + 7 FADH2 [mitochondrion] + 8 H+ [mitochondrion] + 8 NADH [mitochondrion] | several | - | Acadm | -
Enoyl Coenzyme A Hydratase | 13Z-Octadecenoyl Coenzyme A [mitochondrion] + 8 CoA [mitochondrion] + 7 FAD [mitochondrion] + 8 H2O [mitochondrion] + 8 NAD+ [mitochondrion] + 0.00154275 prot_Q8BH95 [cytoplasm] => 9 Acetyl Coenzyme A [mitochondrion] + 7 FADH2 [mitochondrion] + 8 H+ [mitochondrion] + 8 NADH [mitochondrion] | several | - | Echs1 | -
Enoyl Coenzyme A Hydratase | 13Z-Octadecenoyl Coenzyme A [mitochondrion] + 8 CoA [mitochondrion] + 7 FAD [mitochondrion] + 8 H2O [mitochondrion] + 8 NAD+ [mitochondrion] + 0.54371 prot_A0A0G2JER1 [cytoplasm] => 9 Acetyl Coenzyme A [mitochondrion] + 7 FADH2 [mitochondrion] + 8 H+ [mitochondrion] + 8 NADH [mitochondrion] | several | - | Hadhb | -
Enoyl Coenzyme A Hydratase | 13Z-Octadecenoyl Coenzyme A [mitochondrion] + 8 CoA [mitochondrion] + 7 FAD [mitochondrion] + 8 H2O [mitochondrion] + 8 NAD+ [mitochondrion] + 0.00526876 prot_Q61425 [cytoplasm] => 9 Acetyl Coenzyme A [mitochondrion] + 7 FADH2 [mitochondrion] + 8 H+ [mitochondrion] + 8 NADH [mitochondrion] | several | - | Hadh | -
Enoyl Coenzyme A Hydratase | 9E-Octadecenoic Acid [mitochondrion] + 8 CoA [mitochondrion] + 7 FAD [mitochondrion] + 8 H2O [mitochondrion] + 8 NAD+ [mitochondrion] + 0.0135787 prot_Q8VCH0 [cytoplasm] => 9 Acetyl Coenzyme A [mitochondrion] + 7 FADH2 [mitochondrion] + 8 H+ [mitochondrion] + 8 NADH [mitochondrion] | several | - | Acaa1b | -
Enoyl Coenzyme A Hydratase | 9E-Octadecenoic Acid [mitochondrion] + 8 CoA [mitochondrion] + 7 FAD [mitochondrion] + 8 H2O [mitochondrion] + 8 NAD+ [mitochondrion] + 1.53423 prot_Q3UKH3 [cytoplasm] => 9 Acetyl Coenzyme A [mitochondrion] + 7 FADH2 [mitochondrion] + 8 H+ [mitochondrion] + 8 NADH [mitochondrion] | several | - | Acaa2 | -
Enoyl Coenzyme A Hydratase | 9E-Octadecenoic Acid [mitochondrion] + 8 CoA [mitochondrion] + 7 FAD [mitochondrion] + 8 H2O [mitochondrion] + 8 NAD+ [mitochondrion] + 0.124808 prot_Q8BTY0 [cytoplasm] => 9 Acetyl Coenzyme A [mitochondrion] + 7 FADH2 [mitochondrion] + 8 H+ [mitochondrion] + 8 NADH [mitochondrion] | several | - | Acad9 | -
Enoyl Coenzyme A Hydratase | 9E-Octadecenoic Acid [mitochondrion] + 8 CoA [mitochondrion] + 7 FAD [mitochondrion] + 8 H2O [mitochondrion] + 8 NAD+ [mitochondrion] + 1.87659 prot_A2AFQ2 [cytoplasm] => 9 Acetyl Coenzyme A [mitochondrion] + 7 FADH2 [mitochondrion] + 8 H+ [mitochondrion] + 8 NADH [mitochondrion] | several | - | Hsd17b10 | -
Enoyl Coenzyme A Hydratase | 9E-Octadecenoic Acid [mitochondrion] + 8 CoA [mitochondrion] + 7 FAD [mitochondrion] + 8 H2O [mitochondrion] + 8 NAD+ [mitochondrion] + 1.82078 prot_B1AR28 [cytoplasm] => 9 Acetyl Coenzyme A [mitochondrion] + 7 FADH2 [mitochondrion] + 8 H+ [mitochondrion] + 8 NADH [mitochondrion] | several | - | Acadvl | -
Enoyl Coenzyme A Hydratase | 9E-Octadecenoic Acid [mitochondrion] + 8 CoA [mitochondrion] + 7 FAD [mitochondrion] + 8 H2O [mitochondrion] + 8 NAD+ [mitochondrion] + 0.00405221 prot_Q8BMS1 [cytoplasm] => 9 Acetyl Coenzyme A [mitochondrion] + 7 FADH2 [mitochondrion] + 8 H+ [mitochondrion] + 8 NADH [mitochondrion] | several | - | Hadha | -
Enoyl Coenzyme A Hydratase | 9E-Octadecenoic Acid [mitochondrion] + 8 CoA [mitochondrion] + 7 FAD [mitochondrion] + 8 H2O [mitochondrion] + 8 NAD+ [mitochondrion] + 71.26 prot_A0A0R4J083 [cytoplasm] => 9 Acetyl Coenzyme A [mitochondrion] + 7 FADH2 [mitochondrion] + 8 H+ [mitochondrion] + 8 NADH [mitochondrion] | several | - | Acadl | -
Enoyl Coenzyme A Hydratase | 9E-Octadecenoic Acid [mitochondrion] + 8 CoA [mitochondrion] + 7 FAD [mitochondrion] + 8 H2O [mitochondrion] + 8 NAD+ [mitochondrion] + 47.3706 prot_Q8BJT5 [cytoplasm] => 9 Acetyl Coenzyme A [mitochondrion] + 7 FADH2 [mitochondrion] + 8 H+ [mitochondrion] + 8 NADH [mitochondrion] | several | - | Acadm | -
Enoyl Coenzyme A Hydratase | 9E-Octadecenoic Acid [mitochondrion] + 8 CoA [mitochondrion] + 7 FAD [mitochondrion] + 8 H2O [mitochondrion] + 8 NAD+ [mitochondrion] + 0.00154275 prot_Q8BH95 [cytoplasm] => 9 Acetyl Coenzyme A [mitochondrion] + 7 FADH2 [mitochondrion] + 8 H+ [mitochondrion] + 8 NADH [mitochondrion] | several | - | Echs1 | -
Enoyl Coenzyme A Hydratase | 9E-Octadecenoic Acid [mitochondrion] + 8 CoA [mitochondrion] + 7 FAD [mitochondrion] + 8 H2O [mitochondrion] + 8 NAD+ [mitochondrion] + 0.54371 prot_A0A0G2JER1 [cytoplasm] => 9 Acetyl Coenzyme A [mitochondrion] + 7 FADH2 [mitochondrion] + 8 H+ [mitochondrion] + 8 NADH [mitochondrion] | several | - | Hadhb | -
Enoyl Coenzyme A Hydratase | 9E-Octadecenoic Acid [mitochondrion] + 8 CoA [mitochondrion] + 7 FAD [mitochondrion] + 8 H2O [mitochondrion] + 8 NAD+ [mitochondrion] + 0.00526876 prot_Q61425 [cytoplasm] => 9 Acetyl Coenzyme A [mitochondrion] + 7 FADH2 [mitochondrion] + 8 H+ [mitochondrion] + 8 NADH [mitochondrion] | several | - | Hadh | -
Enoyl Coenzyme A Hydratase | 7Z-Octadecenoyl Coenzyme A [mitochondrion] + 8 CoA [mitochondrion] + 7 FAD [mitochondrion] + 8 H2O [mitochondrion] + 8 NAD+ [mitochondrion] + 0.0135787 prot_Q8VCH0 [cytoplasm] => 9 Acetyl Coenzyme A [mitochondrion] + 7 FADH2 [mitochondrion] + 8 H+ [mitochondrion] + 8 NADH [mitochondrion] | several | - | Acaa1b | -
Enoyl Coenzyme A Hydratase | 7Z-Octadecenoyl Coenzyme A [mitochondrion] + 8 CoA [mitochondrion] + 7 FAD [mitochondrion] + 8 H2O [mitochondrion] + 8 NAD+ [mitochondrion] + 1.53423 prot_Q3UKH3 [cytoplasm] => 9 Acetyl Coenzyme A [mitochondrion] + 7 FADH2 [mitochondrion] + 8 H+ [mitochondrion] + 8 NADH [mitochondrion] | several | - | Acaa2 | -
Enoyl Coenzyme A Hydratase | 7Z-Octadecenoyl Coenzyme A [mitochondrion] + 8 CoA [mitochondrion] + 7 FAD [mitochondrion] + 8 H2O [mitochondrion] + 8 NAD+ [mitochondrion] + 0.124808 prot_Q8BTY0 [cytoplasm] => 9 Acetyl Coenzyme A [mitochondrion] + 7 FADH2 [mitochondrion] + 8 H+ [mitochondrion] + 8 NADH [mitochondrion] | several | - | Acad9 | -
Enoyl Coenzyme A Hydratase | 7Z-Octadecenoyl Coenzyme A [mitochondrion] + 8 CoA [mitochondrion] + 7 FAD [mitochondrion] + 8 H2O [mitochondrion] + 8 NAD+ [mitochondrion] + 1.87659 prot_A2AFQ2 [cytoplasm] => 9 Acetyl Coenzyme A [mitochondrion] + 7 FADH2 [mitochondrion] + 8 H+ [mitochondrion] + 8 NADH [mitochondrion] | several | - | Hsd17b10 | -
Enoyl Coenzyme A Hydratase | 7Z-Octadecenoyl Coenzyme A [mitochondrion] + 8 CoA [mitochondrion] + 7 FAD [mitochondrion] + 8 H2O [mitochondrion] + 8 NAD+ [mitochondrion] + 1.82078 prot_B1AR28 [cytoplasm] => 9 Acetyl Coenzyme A [mitochondrion] + 7 FADH2 [mitochondrion] + 8 H+ [mitochondrion] + 8 NADH [mitochondrion] | several | - | Acadvl | -
Enoyl Coenzyme A Hydratase | 7Z-Octadecenoyl Coenzyme A [mitochondrion] + 8 CoA [mitochondrion] + 7 FAD [mitochondrion] + 8 H2O [mitochondrion] + 8 NAD+ [mitochondrion] + 0.00405221 prot_Q8BMS1 [cytoplasm] => 9 Acetyl Coenzyme A [mitochondrion] + 7 FADH2 [mitochondrion] + 8 H+ [mitochondrion] + 8 NADH [mitochondrion] | several | - | Hadha | -
Enoyl Coenzyme A Hydratase | 7Z-Octadecenoyl Coenzyme A [mitochondrion] + 8 CoA [mitochondrion] + 7 FAD [mitochondrion] + 8 H2O [mitochondrion] + 8 NAD+ [mitochondrion] + 71.26 prot_A0A0R4J083 [cytoplasm] => 9 Acetyl Coenzyme A [mitochondrion] + 7 FADH2 [mitochondrion] + 8 H+ [mitochondrion] + 8 NADH [mitochondrion] | several | - | Acadl | -
Enoyl Coenzyme A Hydratase | 7Z-Octadecenoyl Coenzyme A [mitochondrion] + 8 CoA [mitochondrion] + 7 FAD [mitochondrion] + 8 H2O [mitochondrion] + 8 NAD+ [mitochondrion] + 47.3706 prot_Q8BJT5 [cytoplasm] => 9 Acetyl Coenzyme A [mitochondrion] + 7 FADH2 [mitochondrion] + 8 H+ [mitochondrion] + 8 NADH [mitochondrion] | several | - | Acadm | -
Enoyl Coenzyme A Hydratase | 7Z-Octadecenoyl Coenzyme A [mitochondrion] + 8 CoA [mitochondrion] + 7 FAD [mitochondrion] + 8 H2O [mitochondrion] + 8 NAD+ [mitochondrion] + 0.00154275 prot_Q8BH95 [cytoplasm] => 9 Acetyl Coenzyme A [mitochondrion] + 7 FADH2 [mitochondrion] + 8 H+ [mitochondrion] + 8 NADH [mitochondrion] | several | - | Echs1 | -
Enoyl Coenzyme A Hydratase | 7Z-Octadecenoyl Coenzyme A [mitochondrion] + 8 CoA [mitochondrion] + 7 FAD [mitochondrion] + 8 H2O [mitochondrion] + 8 NAD+ [mitochondrion] + 0.54371 prot_A0A0G2JER1 [cytoplasm] => 9 Acetyl Coenzyme A [mitochondrion] + 7 FADH2 [mitochondrion] + 8 H+ [mitochondrion] + 8 NADH [mitochondrion] | several | - | Hadhb | -
Enoyl Coenzyme A Hydratase | 7Z-Octadecenoyl Coenzyme A [mitochondrion] + 8 CoA [mitochondrion] + 7 FAD [mitochondrion] + 8 H2O [mitochondrion] + 8 NAD+ [mitochondrion] + 0.00526876 prot_Q61425 [cytoplasm] => 9 Acetyl Coenzyme A [mitochondrion] + 7 FADH2 [mitochondrion] + 8 H+ [mitochondrion] + 8 NADH [mitochondrion] | several | - | Hadh | -
Enoyl Coenzyme A Hydratase | 9Z-Eicosenoyl Coenzyme A [mitochondrion] + 9 CoA [mitochondrion] + 8 FAD [mitochondrion] + 9 H2O [mitochondrion] + 9 NAD+ [mitochondrion] + 0.0135787 prot_Q8VCH0 [cytoplasm] => 10 Acetyl Coenzyme A [mitochondrion] + 8 FADH2 [mitochondrion] + 9 H+ [mitochondrion] + 9 NADH [mitochondrion] | several | - | Acaa1b | -

Subsystem: Fatty acid oxidation